One subsystem of Path2Models BMID000000140763, a genome-scale metabolic model of Salinispora arenicola (strain CNS-205): 26 reactions and 65 genes.
The model assigns no subsystems; reactions are grouped by the KEGG pathway of their KEGG reaction, so a group may be only a fragment of its pathway. Arrows are two-way because the pipeline did not curate directions.

1. (S)-3-Hydroxybutanoyl-CoA hydro-lyase, EC 4.2.1.-, 4.2.1.116, 4.2.1.17, 4.2.1.55
   H2O + crotonoyl-CoA(4-) ⇌ (S)-3-hydroxybutanoyl-CoA(4-)  (intracellular)
   Genes: Sare_2803 or Sare_2815 or Sare_2837 or Sare_4961 or MetaCyc_GH66_177_MONOMER or MetaCyc_GH66_290_MONOMER or MetaCyc_GH66_665_MONOMER or MetaCyc_GH66_728_MONOMER or MetaCyc_GH66_1119_MONOMER or MetaCyc_GH66_2836_MONOMER or MetaCyc_GH66_2848_MONOMER or MetaCyc_GH66_2870_MONOMER or MetaCyc_GH66_3335_MONOMER or MetaCyc_GH66_3880_MONOMER or MetaCyc_GH66_5021_MONOMER

2. (S)-3-Hydroxybutanoyl-CoA:NADP+ oxidoreductase, EC 1.1.1.157, 1.1.1.35
   H(+) + acetoacetyl-CoA(4-) + NADPH ⇌ (S)-3-hydroxybutanoyl-CoA(4-) + NADP(+)  (intracellular)
   Genes: Sare_0172 or Sare_4000 or Sare_4006

3. (S)-3-Hydroxybutanoyl-CoA:NAD+ oxidoreductase, EC 1.1.1.157, 1.1.1.211, 1.1.1.35
   H(+) + NADH(2-) + acetoacetyl-CoA(4-) ⇌ (S)-3-hydroxybutanoyl-CoA(4-) + NAD(+)  (intracellular)
   Genes: Sare_0172 or Sare_4000 or Sare_4006

4. (R)-3-Hydroxybutanoate:NAD+ oxidoreductase, EC 1.1.1.30
   (R)-3-hydroxybutanoate + NAD(+) ⇌ H(+) + NADH(2-) + acetoacetate  (intracellular)
   Genes: Sare_1797 or MetaCyc_GH66_1825_MONOMER

5. (S)-3-hydroxy-3-methylglutaryl-CoA acetoacetate-lyase (acetyl-CoA-forming), EC 4.1.3.4
   acetoacetate + acetyl-CoA(4-) ⇌ (3S)-3-hydroxy-3-methylglutaryl-CoA(5-)  (intracellular)
   Genes: Sare_0032

6. Acetoacetate:CoA ligase (AMP-forming), EC 6.2.1.16
   diphosphate(3-) + acetoacetyl-CoA(4-) + AMP ⇌ CoA + acetoacetate + ATP  (intracellular)
   Genes: Sare_0879

7. Succinate-semialdehyde:NAD+ oxidoreductase, EC 1.2.1.16, 1.2.1.24
   2 H(+) + NADH(2-) + succinate(2-) ⇌ 4-oxobutanoate + H2O + NAD(+)  (intracellular)
   Genes: Sare_1725

8. butanal:NAD+ oxidoreductase (CoA-acylating), EC 1.2.1.10, 1.2.1.57
   H(+) + NADH(2-) + butanoyl-CoA ⇌ butanal + CoA + NAD(+)  (intracellular)
   Genes: Sare_3901 or Sare_4566

9. R03545, EC 1.1.1.-
   H(+) + butanal + NADPH ⇌ butan-1-ol + NADP(+)  (intracellular)

10. R03544, EC 1.1.1.-
   H(+) + NADH(2-) + butanal ⇌ butan-1-ol + NAD(+)  (intracellular)

11. Butanoyl-CoA:(acceptor) 2,3-oxidoreductase, EC 1.3.1.44, 1.3.8.1, 1.3.99.2
   H(+) + NADH(2-) + crotonoyl-CoA(4-) ⇌ butanoyl-CoA + NAD(+)  (intracellular)
   Genes: Sare_1049 or Sare_1511 or Sare_4766 or MetaCyc_GH66_4041_MONOMER

12. Butanoyl-CoA:oxygen 2-oxidoreductase, EC 1.3.3.6, 1.3.8.1, 1.3.8.7, 1.3.99.-, 1.3.99.2, 1.3.99.3
   H(+) + crotonoyl-CoA(4-) + FADH2 ⇌ H(+) + butanoyl-CoA + FAD  (intracellular)
   Genes: Sare_1049 or Sare_1511 or Sare_4766

13. butanoyl-CoA:NADP+ 2,3-oxidoreductase, EC 1.3.1.86
   H(+) + crotonoyl-CoA(4-) + NADPH ⇌ butanoyl-CoA + NADP(+)  (intracellular)

14. butanal:NADP+ oxidoreductase (CoA-acylating), EC 1.2.1.10, 1.2.1.57
   H(+) + butanoyl-CoA + NADPH ⇌ butanal + CoA + NADP(+)  (intracellular)

15. Succinate-semialdehyde:NADP+ oxidoreductase, EC 1.2.1.16, 1.2.1.79
   2 H(+) + succinate(2-) + NADPH ⇌ 4-oxobutanoate + H2O + NADP(+)  (intracellular)
   Genes: Sare_1725 or MetaCyc_GH66_1753_MONOMER

16. 4-aminobutanoate:2-oxoglutarate aminotransferase, EC 2.6.1.19
   4-oxobutanoate + L-glutamate ⇌ 4-aminobutanoate + 2-oxoglutarate  (intracellular)
   Genes: Sare_3215 or MetaCyc_GH66_3251_MONOMER

17. L-glutamate 1-carboxy-lyase (4-aminobutanoate-forming), EC 4.1.1.15, 4.1.1.19
   H(+) + L-glutamate ⇌ CO(2) + 4-aminobutanoate  (intracellular)
   Genes: Sare_2341 or MetaCyc_GH66_2373_MONOMER

18. 4-aminobutyrate transaminase (pyruvate dependent), EC 2.6.1.-, 2.6.1.96
   4-oxobutanoate + L-alanine zwitterion ⇌ 4-aminobutanoate + pyruvate  (intracellular)
   Genes: Sare_3215

19. pyruvate:pyruvate acetaldehydetransferase (decarboxylating), EC 2.2.1.6, 4.1.3.18
   H(+) + 2 pyruvate ⇌ CO(2) + 2-acetyllactate  (intracellular)
   Genes: Sare_1100 or Sare_1123 or Sare_1124 or Sare_2067 or Sare_2955 or MetaCyc_GH66_1143_MONOMER or MetaCyc_GH66_1144_MONOMER

20. pyruvate:ferredoxin 2-oxidoreductase (CoA-acetylating), EC 1.2.7.-, 1.2.7.1
   H(+) + CO(2) + reduced ferredoxin + acetyl-CoA(4-) ⇌ CoA + oxidized ferredoxin + pyruvate  (intracellular)
   Genes: Sare_0107 or Sare_0108 or Sare_0109 or Sare_0782 or Sare_1114 or Sare_2238 or Sare_2239 or Sare_2240 or Sare_2669 or Sare_2670 or Sare_3551 or Sare_3613

21. Acetyl-CoA:formate C-acetyltransferase, EC 1.97.1.4, 2.3.1.54
   CoA + pyruvate ⇌ acetyl-CoA(4-) + formate  (intracellular)
   Genes: Sare_0107 or Sare_0108 or Sare_0109 or Sare_0782 or Sare_1114 or Sare_2238 or Sare_2239 or Sare_2240 or Sare_2669 or Sare_2670 or Sare_3551 or Sare_3613

22. Acetyl-CoA:acetyl-CoA C-acetyltransferase, EC 2.3.1.16, 2.3.1.9
   CoA + acetoacetyl-CoA(4-) ⇌ 2 acetyl-CoA(4-)  (intracellular)
   Genes: Sare_0148 or Sare_0851 or Sare_1316 or Sare_2807 or Sare_2812 or Sare_2841 or Sare_3991

23. Butanoyl-CoA:acetate CoA-transferase, EC 2.8.3.8
   acetyl-CoA(4-) + butyrate ⇌ butanoyl-CoA + acetate  (intracellular)

24. Succinate:ubiquinone oxidoreductase, EC 1.3.5.1
   succinate(2-) + Ubiquinone ⇌ Ubiquinol + fumarate(2-)  (intracellular)
   Genes: Sare_1705 or Sare_1706 or Sare_1707 or Sare_4150 or Sare_4151

25. Maleate cis-trans-isomerase, EC 5.2.1.1
   fumarate(2-) ⇌ maleate(2-)  (intracellular)

26. (3R)-3-Hydroxybutanoyl-CoA hydro-lyase, EC 1.1.1.36, 4.2.1.55
   H2O + crotonoyl-CoA(4-) ⇌ (R)-3-hydroxybutanoyl-CoA(4-)  (intracellular)

Genes: Sare_2803, Sare_2815, Sare_2837, Sare_4961, MetaCyc_GH66_177_MONOMER, MetaCyc_GH66_290_MONOMER, MetaCyc_GH66_665_MONOMER, MetaCyc_GH66_728_MONOMER, MetaCyc_GH66_1119_MONOMER, MetaCyc_GH66_2836_MONOMER, MetaCyc_GH66_2848_MONOMER, MetaCyc_GH66_2870_MONOMER, MetaCyc_GH66_3335_MONOMER, MetaCyc_GH66_3880_MONOMER, MetaCyc_GH66_5021_MONOMER, Sare_1049, Sare_1511, Sare_4766, Sare_0148, Sare_0851, Sare_1316, Sare_2807, Sare_2812, Sare_2841, Sare_3991, Sare_0032, Sare_1797, MetaCyc_GH66_1825_MONOMER, Sare_1725, MetaCyc_GH66_1753_MONOMER, Sare_3215, MetaCyc_GH66_3251_MONOMER, Sare_2341, MetaCyc_GH66_2373_MONOMER, Sare_1100, Sare_1123, Sare_1124, Sare_2067, Sare_2955, MetaCyc_GH66_1143_MONOMER, MetaCyc_GH66_1144_MONOMER, Sare_0172, Sare_4000, Sare_4006, Sare_0879, Sare_3901, Sare_4566, MetaCyc_GH66_4041_MONOMER, Sare_0107, Sare_0108, Sare_0109, Sare_0782, Sare_1114, Sare_2238, Sare_2239, Sare_2240, Sare_2669, Sare_2670, Sare_3551, Sare_3613, Sare_1705, Sare_1706, Sare_1707, Sare_4150, Sare_4151

Subsystem: Butanoate metabolism